Fatty acid synthesis in Desulfitobacterium hafniense PCP 1
Subsystem of AGORA2 Desulfitobacterium hafniense PCP 1, a genome-scale metabolic model of Desulfitobacterium hafniense PCP 1, version 2.01. It holds 83 reactions and 22 genes.

1. 3-oxoacyl-[acyl-carrier-protein] synthase (n-C10:0), EC 2.3.1.41
   proton + Malonyl-[acyl-carrier protein] + Octanoyl-ACP (n-C8:0ACP) => 3-Oxodecanoyl-[acyl-carrier protein] + acyl carrier protein + Carbon dioxide  (cytosol)
   Genes: A37Y_RS0120385 and A37Y_RS0120355

2. 3-oxoacyl-[acyl-carrier-protein] reductase (n-C10:0), EC 1.1.1.100
   3-Oxodecanoyl-[acyl-carrier protein] + proton + Nicotinamide adenine dinucleotide phosphate - reduced <=> (R)-3-Hydroxydecanoyl-[acyl-carrier protein] + Nicotinamide adenine dinucleotide phosphate  (cytosol)
   Genes: A37Y_RS0110240 or A37Y_RS0103235 or A37Y_RS0120370 or A37Y_RS0118475

3. 10-methyl-undecanoyl-ACPmalonyl-[acyl-carrier-protein] C-acyltransferase (decarboxylating), EC 2.3.1.41
   10-methyl-undecanoyl-ACP + proton + Malonyl-[acyl-carrier protein] => 12-methyl-3-oxo-tridecanoyl-ACP + acyl carrier protein + Carbon dioxide  (cytosol)
   Genes: A37Y_RS0120385 and A37Y_RS0120355

4. 12-methyl-3-oxo-tridecanoyl-ACPNADP+ oxidoreductase, EC 1.1.1.100
   12-methyl-3-oxo-tridecanoyl-ACP + proton + Nicotinamide adenine dinucleotide phosphate - reduced <=> 12-methyl-3-hydroxy-tridecanoyl-ACP + Nicotinamide adenine dinucleotide phosphate  (cytosol)
   Genes: A37Y_RS0118475 or A37Y_RS0120370 or A37Y_RS0110240 or A37Y_RS0103235

5. 10-methyl-dodecanoyl-ACPmalonyl-[acyl-carrier-protein] C-acyltransferase (decarboxylating), EC 2.3.1.41
   10-methyl-dodecanoyl-ACP + proton + Malonyl-[acyl-carrier protein] => 12-methyl-3-oxo-tetra-decanoyl-ACP + acyl carrier protein + Carbon dioxide  (cytosol)
   Genes: A37Y_RS0120385 and A37Y_RS0120355

6. 12-methyl-3-oxo-tetra-decanoyl-ACPNADP+ oxidoreductase, EC 1.1.1.100
   12-methyl-3-oxo-tetra-decanoyl-ACP + proton + Nicotinamide adenine dinucleotide phosphate - reduced <=> 12-methyl-3-hydroxy-tetra-decanoyl-ACP + Nicotinamide adenine dinucleotide phosphate  (cytosol)
   Genes: A37Y_RS0120370 or A37Y_RS0110240 or A37Y_RS0103235 or A37Y_RS0118475

7. 11-methyl-dodecanoyl-ACPmalonyl-[acyl-carrier-protein] C-acyltransferase (decarboxylating), EC 2.3.1.41
   11-methyl-dodecanoyl-ACP + proton + Malonyl-[acyl-carrier protein] => 13-methyl-3-oxo-tetra-decanoyl-ACP + acyl carrier protein + Carbon dioxide  (cytosol)
   Genes: A37Y_RS0120385 and A37Y_RS0120355

8. 13-methyl-3-oxo-tetra-decanoyl-ACPNADP+ oxidoreductase, EC 1.1.1.100
   13-methyl-3-oxo-tetra-decanoyl-ACP + proton + Nicotinamide adenine dinucleotide phosphate - reduced <=> 13-methyl-3-hydroxy-tetra-decanoyl-ACP + Nicotinamide adenine dinucleotide phosphate  (cytosol)
   Genes: A37Y_RS0120370 or A37Y_RS0103235 or A37Y_RS0110240 or A37Y_RS0118475

9. 3-oxoacyl-[acyl-carrier-protein] synthase (n-C12:0), EC 2.3.1.41
   Decanoyl-ACP (n-C10:0ACP) + proton + Malonyl-[acyl-carrier protein] => 3-Oxododecanoyl-[acyl-carrier protein] + acyl carrier protein + Carbon dioxide  (cytosol)
   Genes: A37Y_RS0120355 and A37Y_RS0120385

10. 3-oxoacyl-[acyl-carrier-protein] reductase (n-C12:0), EC 1.1.1.100
   3-Oxododecanoyl-[acyl-carrier protein] + proton + Nicotinamide adenine dinucleotide phosphate - reduced <=> (R)-3-Hydroxydodecanoyl-[acyl-carrier protein] + Nicotinamide adenine dinucleotide phosphate  (cytosol)
   Genes: A37Y_RS0120370 or A37Y_RS0110240 or A37Y_RS0103235 or A37Y_RS0118475

11. 12-methyl-tridecanoyl-ACPmalonyl-[acyl-carrier-protein] C-acyltransferase (decarboxylating), EC 2.3.1.41
   12-methyl-tridecanoyl-ACP + proton + Malonyl-[acyl-carrier protein] => 14-methyl-3-oxo-pentadecanoyl-ACP + acyl carrier protein + Carbon dioxide  (cytosol)
   Genes: A37Y_RS0120355 and A37Y_RS0120385

12. 14-methyl-3-oxo-pentadecanoyl-ACPNADP+ oxidoreductase, EC 1.1.1.100
   14-methyl-3-oxo-pentadecanoyl-ACP + proton + Nicotinamide adenine dinucleotide phosphate - reduced <=> 14-methyl-3-hydroxy-pentadecanoyl-ACP + Nicotinamide adenine dinucleotide phosphate  (cytosol)
   Genes: A37Y_RS0120370 or A37Y_RS0103235 or A37Y_RS0110240 or A37Y_RS0118475

13. 12-methyl-tetra-decanoyl-ACPmalonyl-[acyl-carrier-protein] C-acyltransferase (decarboxylating), EC 2.3.1.41
   12-methyl-tetra-decanoyl-ACP + proton + Malonyl-[acyl-carrier protein] => 14-methyl-3-oxo-hexa-decanoyl-ACP + acyl carrier protein + Carbon dioxide  (cytosol)
   Genes: A37Y_RS0120385 and A37Y_RS0120355

14. 14-methyl-3-oxo-hexa-decanoyl-ACPNADP+ oxidoreductase, EC 1.1.1.100
   14-methyl-3-oxo-hexa-decanoyl-ACP + proton + Nicotinamide adenine dinucleotide phosphate - reduced <=> 14-methyl-3-hydroxy-hexa-decanoyl-ACP + Nicotinamide adenine dinucleotide phosphate  (cytosol)
   Genes: A37Y_RS0120370 or A37Y_RS0110240 or A37Y_RS0103235 or A37Y_RS0118475

15. 13-methyl-tetra-decanoyl-ACPmalonyl-[acyl-carrier-protein] C-acyltransferase (decarboxylating), EC 2.3.1.41
   13-methyl-tetra-decanoyl-ACP + proton + Malonyl-[acyl-carrier protein] => 15-methyl-3-oxo-hexa-decanoyl-ACP + acyl carrier protein + Carbon dioxide  (cytosol)
   Genes: A37Y_RS0120385 and A37Y_RS0120355

16. 15-methyl-3-oxo-hexa-decanoyl-ACPNADP+ oxidoreductase, EC 1.1.1.100
   15-methyl-3-oxo-hexa-decanoyl-ACP + proton + Nicotinamide adenine dinucleotide phosphate - reduced <=> 15-methyl-3-hydroxy-hexa-decanoyl-ACP + Nicotinamide adenine dinucleotide phosphate  (cytosol)
   Genes: A37Y_RS0120370 or A37Y_RS0110240 or A37Y_RS0103235 or A37Y_RS0118475

17. 3-oxoacyl-[acyl-carrier-protein] synthase (n-C14:0), EC 2.3.1.41
   Dodecanoyl-ACP (n-C12:0ACP) + proton + Malonyl-[acyl-carrier protein] => 3-Oxotetradecanoyl-[acyl-carrier protein] + acyl carrier protein + Carbon dioxide  (cytosol)
   Genes: A37Y_RS0120355 and A37Y_RS0120385

18. 3-oxoacyl-[acyl-carrier-protein] reductase (n-C14:0), EC 1.1.1.100
   3-Oxotetradecanoyl-[acyl-carrier protein] + proton + Nicotinamide adenine dinucleotide phosphate - reduced <=> (R)-3-Hydroxytetradecanoyl-[acyl-carrier protein] + Nicotinamide adenine dinucleotide phosphate  (cytosol)
   Genes: A37Y_RS0118475 or A37Y_RS0120370 or A37Y_RS0103235 or A37Y_RS0110240

19. 3-oxoacyl-[acyl-carrier-protein] synthase (n-C16:0), EC 2.3.1.41
   proton + Malonyl-[acyl-carrier protein] + Myristoyl-ACP (n-C14:0ACP) => 3-Oxohexadecanoyl-[acyl-carrier protein] + acyl carrier protein + Carbon dioxide  (cytosol)
   Genes: A37Y_RS0120385 and A37Y_RS0120355

20. 3-oxoacyl-[acyl-carrier-protein] reductase (n-C16:0), EC 1.1.1.100
   3-Oxohexadecanoyl-[acyl-carrier protein] + proton + Nicotinamide adenine dinucleotide phosphate - reduced <=> R-3-hydroxypalmitoyl-[acyl-carrier protein] + Nicotinamide adenine dinucleotide phosphate  (cytosol)
   Genes: A37Y_RS0118475 or A37Y_RS0110240 or A37Y_RS0103235 or A37Y_RS0120370

21. 3-oxoacyl-[acyl-carrier-protein] synthase (n-C18:0), EC 2.3.1.41
   proton + Malonyl-[acyl-carrier protein] + Palmitoyl-ACP (n-C16:0ACP) => 3-Oxooctadecanoyl-[acyl-carrier protein] + acyl carrier protein + Carbon dioxide  (cytosol)
   Genes: A37Y_RS0120385 and A37Y_RS0120355

22. 3-oxoacyl-[acyl-carrier-protein] reductase (n-C18:0), EC 1.1.1.100
   3-Oxooctadecanoyl-[acyl-carrier protein] + proton + Nicotinamide adenine dinucleotide phosphate - reduced <=> (R)-3-Hydroxyoctadecanoyl-[acyl-carrier protein] + Nicotinamide adenine dinucleotide phosphate  (cytosol)
   Genes: A37Y_RS0118475 or A37Y_RS0120370 or A37Y_RS0103235 or A37Y_RS0110240

23. 2-methylpropionyl-ACPmalonyl-[acyl-carrier-protein] C-acyltransferase (decarboxylating), EC 2.3.1.41
   2-methylpropionyl-ACP,isobutyryl-ACP + proton + Malonyl-[acyl-carrier protein] => 4-methyl-3-oxo-pentanoyl-ACP + acyl carrier protein + Carbon dioxide  (cytosol)
   Genes: A37Y_RS0120355 and A37Y_RS0120385

24. 4-methyl-3-oxo-pentanoyl-ACPNADP+ oxidoreductase, EC 1.1.1.100
   4-methyl-3-oxo-pentanoyl-ACP + proton + Nicotinamide adenine dinucleotide phosphate - reduced <=> 4-methyl-3-hydroxy-pentanoyl-ACP + Nicotinamide adenine dinucleotide phosphate  (cytosol)
   Genes: A37Y_RS0110240 or A37Y_RS0103235 or A37Y_RS0120370 or A37Y_RS0118475

25. 3-methylbutanoyl-ACPmalonyl-[acyl-carrier-protein] C-acyltransferase (decarboxylating), EC 2.3.1.41
   3-methylbutanoyl-ACP,isovaleryl-ACP + proton + Malonyl-[acyl-carrier protein] => 5-methyl-3-oxo-hexanoyl-ACP + acyl carrier protein + Carbon dioxide  (cytosol)
   Genes: A37Y_RS0120385 and A37Y_RS0120355

26. 5-methyl-3-oxo-hexanoyl-ACPNADP+ oxidoreductase, EC 1.1.1.100
   5-methyl-3-oxo-hexanoyl-ACP + proton + Nicotinamide adenine dinucleotide phosphate - reduced <=> 5-methyl-3-hydroxy-hexanoyl-ACP + Nicotinamide adenine dinucleotide phosphate  (cytosol)
   Genes: A37Y_RS0120370 or A37Y_RS0110240 or A37Y_RS0103235 or A37Y_RS0118475

27. 4-methyl-3-oxo-hexanoyl-ACPmalonyl-[acyl-carrier-protein] C-acyltransferase (decarboxylating), EC 2.3.1.41
   2-methylbutanoyl-ACP,2-methylbutyryl-ACP + proton + Malonyl-[acyl-carrier protein] => 4-methyl-3-oxo-hexanoyl-ACP + acyl carrier protein + Carbon dioxide  (cytosol)
   Genes: A37Y_RS0120385 and A37Y_RS0120355

28. 4-methyl-3-oxo-hexanoyl-ACPNADP+ oxidoreductase, EC 1.1.1.100
   4-methyl-3-oxo-hexanoyl-ACP + proton + Nicotinamide adenine dinucleotide phosphate - reduced <=> 4-methyl-3-hydroxy-hexanoyl-ACP + Nicotinamide adenine dinucleotide phosphate  (cytosol)
   Genes: A37Y_RS0118475 or A37Y_RS0110240 or A37Y_RS0103235 or A37Y_RS0120370

29. 4-methyl-pentanoyl-ACPmalonyl-[acyl-carrier-protein] C-acyltransferase (decarboxylating), EC 2.3.1.41
   4-methyl-pentanoyl-ACP + proton + Malonyl-[acyl-carrier protein] => 6-methyl-3-oxo-heptanoyl-ACP + acyl carrier protein + Carbon dioxide  (cytosol)
   Genes: A37Y_RS0120385 and A37Y_RS0120355

30. 6-methyl-3-oxo-heptanoyl-ACPNADP+ oxidoreductase, EC 1.1.1.100
   6-methyl-3-oxo-heptanoyl-ACP + proton + Nicotinamide adenine dinucleotide phosphate - reduced <=> 6-methyl-3-hydroxy-heptanoyl-ACP + Nicotinamide adenine dinucleotide phosphate  (cytosol)
   Genes: A37Y_RS0118475 or A37Y_RS0103235 or A37Y_RS0110240 or A37Y_RS0120370

31. 4-methyl-hexanoyl-ACPmalonyl-[acyl-carrier-protein] C-acyltransferase (decarboxylating), EC 2.3.1.41
   4-methyl-hexanoyl-ACP + proton + Malonyl-[acyl-carrier protein] => 6-methyl-3-oxo-octanoyl-ACP + acyl carrier protein + Carbon dioxide  (cytosol)
   Genes: A37Y_RS0120385 and A37Y_RS0120355

32. 6-methyl-3-oxo-octanoyl-ACPNADP+ oxidoreductase, EC 1.1.1.100
   6-methyl-3-oxo-octanoyl-ACP + proton + Nicotinamide adenine dinucleotide phosphate - reduced <=> 6-methyl-3-hydroxy-octanoyl-ACP + Nicotinamide adenine dinucleotide phosphate  (cytosol)
   Genes: A37Y_RS0118475 or A37Y_RS0120370 or A37Y_RS0110240 or A37Y_RS0103235

33. 5-methyl-hexanoyl-ACPmalonyl-[acyl-carrier-protein] C-acyltransferase (decarboxylating), EC 2.3.1.41
   5-methyl-hexanoyl-ACP + proton + Malonyl-[acyl-carrier protein] => 7-methyl-3-oxo-octanoyl-ACP + acyl carrier protein + Carbon dioxide  (cytosol)
   Genes: A37Y_RS0120385 and A37Y_RS0120355

34. 7-methyl-3-oxo-octanoyl-ACPNADP+ oxidoreductase, EC 1.1.1.100
   7-methyl-3-oxo-octanoyl-ACP + proton + Nicotinamide adenine dinucleotide phosphate - reduced <=> 7-methyl-3-hydroxy-octanoyl-ACP + Nicotinamide adenine dinucleotide phosphate  (cytosol)
   Genes: A37Y_RS0103235 or A37Y_RS0110240 or A37Y_RS0120370 or A37Y_RS0118475

35. 3-oxoacyl-[acyl-carrier-protein] synthase (n-C6:0), EC 2.3.1.41
   Butyryl-ACP (n-C4:0ACP) + proton + Malonyl-[acyl-carrier protein] => 3-Oxohexanoyl-[acyl-carrier protein] + acyl carrier protein + Carbon dioxide  (cytosol)
   Genes: A37Y_RS0120385 and A37Y_RS0120355

36. 3-oxoacyl-[acyl-carrier-protein] reductase (n-C6:0), EC 1.1.1.100
   3-Oxohexanoyl-[acyl-carrier protein] + proton + Nicotinamide adenine dinucleotide phosphate - reduced <=> (R)-3-Hydroxyhexanoyl-[acyl-carrier protein] + Nicotinamide adenine dinucleotide phosphate  (cytosol)
   Genes: A37Y_RS0118475 or A37Y_RS0120370 or A37Y_RS0103235 or A37Y_RS0110240

37. 6-methyl-heptanoyl-ACPmalonyl-[acyl-carrier-protein] C-acyltransferase (decarboxylating), EC 2.3.1.41
   6-methyl-heptanoyl-ACP + proton + Malonyl-[acyl-carrier protein] => 8-methyl-3-oxo-nonanoyl-ACP + acyl carrier protein + Carbon dioxide  (cytosol)
   Genes: A37Y_RS0120355 and A37Y_RS0120385

38. 8-methyl-3-oxo-nonanoyl-ACPNADP+ oxidoreductase, EC 1.1.1.100
   8-methyl-3-oxo-nonanoyl-ACP + proton + Nicotinamide adenine dinucleotide phosphate - reduced <=> 8-methyl-3-hydroxy-nonanoyl-ACP + Nicotinamide adenine dinucleotide phosphate  (cytosol)
   Genes: A37Y_RS0103235 or A37Y_RS0110240 or A37Y_RS0120370 or A37Y_RS0118475

39. 6-methyl-octanoyl-ACPmalonyl-[acyl-carrier-protein] C-acyltransferase (decarboxylating), EC 2.3.1.41
   6-methyl-octanoyl-ACP + proton + Malonyl-[acyl-carrier protein] => 8-methyl-3-oxo-decanoyl-ACP + acyl carrier protein + Carbon dioxide  (cytosol)
   Genes: A37Y_RS0120385 and A37Y_RS0120355

40. 8-methyl-3-oxo-decanoyl-ACPNADP+ oxidoreductase, EC 1.1.1.100
   8-methyl-3-oxo-decanoyl-ACP + proton + Nicotinamide adenine dinucleotide phosphate - reduced <=> 8-methyl-3-hydroxy-decanoyl-ACP + Nicotinamide adenine dinucleotide phosphate  (cytosol)
   Genes: A37Y_RS0118475 or A37Y_RS0103235 or A37Y_RS0110240 or A37Y_RS0120370

41. 7-methyl-octanoyl-ACPmalonyl-[acyl-carrier-protein] C-acyltransferase (decarboxylating), EC 2.3.1.41
   7-methyl-octanoyl-ACP + proton + Malonyl-[acyl-carrier protein] => 9-methyl-3-oxo-decanoyl-ACP + acyl carrier protein + Carbon dioxide  (cytosol)
   Genes: A37Y_RS0120355 and A37Y_RS0120385

42. 9-methyl-3-oxo-decanoyl-ACPNADP+ oxidoreductase, EC 1.1.1.100
   9-methyl-3-oxo-decanoyl-ACP + proton + Nicotinamide adenine dinucleotide phosphate - reduced <=> 9-methyl-3-hydroxy-decanoyl-ACP + Nicotinamide adenine dinucleotide phosphate  (cytosol)
   Genes: A37Y_RS0118475 or A37Y_RS0110240 or A37Y_RS0103235 or A37Y_RS0120370

43. 3-oxoacyl-[acyl-carrier-protein] synthase (n-C8:0), EC 2.3.1.41
   proton + Hexanoyl-ACP (n-C6:0ACP) + Malonyl-[acyl-carrier protein] => 3-Oxooctanoyl-[acyl-carrier protein] + acyl carrier protein + Carbon dioxide  (cytosol)
   Genes: A37Y_RS0120355 and A37Y_RS0120385

44. 3-oxoacyl-[acyl-carrier-protein] reductase (n-C8:0), EC 1.1.1.100
   3-Oxooctanoyl-[acyl-carrier protein] + proton + Nicotinamide adenine dinucleotide phosphate - reduced <=> (R)-3-Hydroxyoctanoyl-[acyl-carrier protein] + Nicotinamide adenine dinucleotide phosphate  (cytosol)
   Genes: A37Y_RS0118475 or A37Y_RS0120370 or A37Y_RS0103235 or A37Y_RS0110240

45. 8-methyl-decanoyl-ACPmalonyl-[acyl-carrier-protein] C-acyltransferase (decarboxylating), EC 2.3.1.41
   8-methyl-decanoyl-ACP + proton + Malonyl-[acyl-carrier protein] => 10-methyl-3-oxo-dodecanoyl-ACP + acyl carrier protein + Carbon dioxide  (cytosol)
   Genes: A37Y_RS0120355 and A37Y_RS0120385

46. 10-methyl-3-oxo-dodecanoyl-ACPNADP+ oxidoreductase, EC 1.1.1.100
   10-methyl-3-oxo-dodecanoyl-ACP + proton + Nicotinamide adenine dinucleotide phosphate - reduced <=> 10-methyl-3-hydroxy-dodecanoyl-ACP + Nicotinamide adenine dinucleotide phosphate  (cytosol)
   Genes: A37Y_RS0120370 or A37Y_RS0110240 or A37Y_RS0103235 or A37Y_RS0118475

47. 8-methyl-nonanoyl-ACPmalonyl-[acyl-carrier-protein] C-acyltransferase (decarboxylating), EC 2.3.1.41
   8-methyl-nonanoyl-ACP + proton + Malonyl-[acyl-carrier protein] => 10-methyl-3-oxo-undecanoyl-ACP + acyl carrier protein + Carbon dioxide  (cytosol)
   Genes: A37Y_RS0120355 and A37Y_RS0120385

48. 10-methyl-3-oxo-undecanoyl-ACPNADP+ oxidoreductase, EC 1.1.1.100
   10-methyl-3-oxo-undecanoyl-ACP + proton + Nicotinamide adenine dinucleotide phosphate - reduced <=> 10-methyl-3-hydroxy-undecanoyl-ACP + Nicotinamide adenine dinucleotide phosphate  (cytosol)
   Genes: A37Y_RS0120370 or A37Y_RS0110240 or A37Y_RS0103235 or A37Y_RS0118475

49. 9-methyl-decanoyl-ACPmalonyl-[acyl-carrier-protein] C-acyltransferase (decarboxylating), EC 2.3.1.41
   9-methyl-decanoyl-ACP + proton + Malonyl-[acyl-carrier protein] => 11-methyl-3-oxo-dodecanoyl-ACP + acyl carrier protein + Carbon dioxide  (cytosol)
   Genes: A37Y_RS0120355 and A37Y_RS0120385

50. 11-methyl-3-oxo-dodecanoyl-ACPNADP+ oxidoreductase, EC 1.1.1.100
   11-methyl-3-oxo-dodecanoyl-ACP + proton + Nicotinamide adenine dinucleotide phosphate - reduced <=> 11-methyl-3-hydroxy-dodecanoyl-ACP + Nicotinamide adenine dinucleotide phosphate  (cytosol)
   Genes: A37Y_RS0118475 or A37Y_RS0103235 or A37Y_RS0110240 or A37Y_RS0120370

51. 3-hydroxyacyl-CoA dehydratase (3-hydroxyisobutyryl-CoA), EC 4.2.1.17
   2-Methylprop-2-enoyl-CoA + Water => (S)-3-Hydroxyisobutyryl-CoA  (cytosol)
   Genes: A37Y_RS0121280 or A37Y_RS0112315

52. 3-hydroxyacyl-CoA ((R)-3-hydroxybutanoyl-CoA), EC 4.2.1.55
   (R)-3-hydroxybutanoyl-CoA(4-) <=> crotonoyl-CoA(4-) + Water  (cytosol)
   Genes: A37Y_RS0124395 or A37Y_RS0105305

53. 3-hydroxyacyl-CoA dehydratase (3-hydroxybutanoyl-CoA), EC 4.2.1.17
   (S)-3-hydroxybutanoyl-CoA(4-) <=> crotonoyl-CoA(4-) + Water  (cytosol)
   Genes: A37Y_RS0121280 or A37Y_RS0112315

54. 2-Methylprop-2-enoyl-CoA (2-Methylbut-2-enoyl-CoA), EC 4.2.1.17
   2-methylcrotonoyl-CoA(4-) + Water <=> (2S,3S)-3-hydroxy-2-methylbutanoyl-CoA(4-)  (cytosol)
   Genes: (A37Y_RS0121280 or A37Y_RS0112315) or A37Y_RS0105330

55. 3-hydroxyacyl-CoA dehydrogenase (2-Methylacetoacetyl-CoA), EC 1.1.1.35
   (2S,3S)-3-hydroxy-2-methylbutanoyl-CoA(4-) + Nicotinamide adenine dinucleotide <=> 2-methylacetoacetyl-CoA(4-) + proton + Nicotinamide adenine dinucleotide - reduced  (cytosol)
   Genes: A37Y_RS0105330 and (A37Y_RS0121270 or A37Y_RS0116145 or A37Y_RS0105330 or A37Y_RS0104885)

56. Fatty-Acid- Coenzyme A Ligase (Tetradecanoate), EC 6.2.1.3
   ATP + Coenzyme A + tetradecanoate (n-C14:0) => AMP + Diphosphate + Tetradecanoyl-CoA (n-C14:0CoA)  (cytosol)
   Genes: A37Y_RS0104875 or A37Y_RS0117010 or A37Y_RS0102870 or A37Y_RS0104935 or A37Y_RS0122735 or A37Y_RS0112365 or A37Y_RS0113865 or A37Y_RS0117920

57. C160 Fatty Acid Activation, EC 6.2.1.3
   ATP + Coenzyme A + Hexadecanoate (n-C16:0) => AMP + Palmitoyl-CoA (n-C16:0CoA) + Diphosphate  (cytosol)
   Genes: A37Y_RS0104935 or A37Y_RS0104875 or A37Y_RS0117010 or A37Y_RS0102870 or A37Y_RS0122735 or A37Y_RS0117920 or A37Y_RS0113865 or A37Y_RS0112365

58. Fatty-Acid- Coenzyme A Ligase (Hexadecenoate)
   ATP + Coenzyme A + Hexadecenoate (n-C16:1) <=> AMP + Hexadecenoyl-CoA (n-C16:1CoA) + Diphosphate  (cytosol)
   Genes: A37Y_RS0104935 or A37Y_RS0102870 or A37Y_RS0117010 or A37Y_RS0104875 or A37Y_RS0122735 or A37Y_RS0113865 or A37Y_RS0117920 or A37Y_RS0112365

59. C180 Fatty Acid Activation, EC 6.2.1.3
   ATP + Coenzyme A + octadecanoate (n-C18:0) => AMP + Diphosphate + Stearoyl-CoA (n-C18:0CoA)  (cytosol)
   Genes: A37Y_RS0104935 or A37Y_RS0117010 or A37Y_RS0102870 or A37Y_RS0104875 or A37Y_RS0113865 or A37Y_RS0117920 or A37Y_RS0112365 or A37Y_RS0122735

60. C181 Fatty Acid Activation, EC 6.2.1.3
   ATP + Coenzyme A + octadecenoate (n-C18:1) => AMP + Octadecenoyl-CoA (n-C18:1CoA) + Diphosphate  (cytosol)
   Genes: A37Y_RS0117010 or A37Y_RS0102870 or A37Y_RS0104875 or A37Y_RS0104935 or A37Y_RS0122735 or A37Y_RS0112365 or A37Y_RS0113865 or A37Y_RS0117920

61. fatty-acid--CoA ligase (ANTEISO15), EC 6.2.1.3
   ATP + Coenzyme A + Fatty acid (Anteiso-C15:0) <=> fa4coa,Anteiso-C15:0 CoA Anteisopentadecanoyl-CoA + AMP + Diphosphate  (cytosol)
   Genes: A37Y_RS0122735 or A37Y_RS0112365 or A37Y_RS0117920 or A37Y_RS0113865 or A37Y_RS0117010 or A37Y_RS0104875 or A37Y_RS0102870 or A37Y_RS0104935

62. fatty-acid--CoA ligase (ISO14), EC 6.2.1.3
   ATP + Coenzyme A + Fatty acid (Iso-C14:0) <=> AMP + fa1coa,Iso-C14:0 CoA Isotetradecanoyl-CoA + Diphosphate  (cytosol)
   Genes: A37Y_RS0122735 or A37Y_RS0112365 or A37Y_RS0113865 or A37Y_RS0117920 or A37Y_RS0104875 or A37Y_RS0117010 or A37Y_RS0102870 or A37Y_RS0104935

63. fatty-acid--CoA ligase (ISO15), EC 6.2.1.3
   ATP + Coenzyme A + Fatty acid (Iso-C15:0) <=> AMP + fa3coa,Iso-C15:0 CoA Isopentadecanoyl-CoA + Diphosphate  (cytosol)
   Genes: A37Y_RS0117920 or A37Y_RS0113865 or A37Y_RS0112365 or A37Y_RS0122735 or A37Y_RS0104935 or A37Y_RS0104875 or A37Y_RS0117010 or A37Y_RS0102870

64. fatty-acid--CoA ligase (ISO16), EC 6.2.1.3
   ATP + Coenzyme A + Fatty acid (iso-C16:0) <=> AMP + fa6coa,Iso-C16:0 CoA Isohexadecanoyl-CoA + Diphosphate  (cytosol)
   Genes: A37Y_RS0113865 or A37Y_RS0117920 or A37Y_RS0112365 or A37Y_RS0122735 or A37Y_RS0104935 or A37Y_RS0104875 or A37Y_RS0117010 or A37Y_RS0102870

65. 3-hydroxyacyl-CoA dehydrogenase (acetoacetyl-CoA), EC 1.1.1.35
   Acetoacetyl-CoA + proton + Nicotinamide adenine dinucleotide - reduced <=> (S)-3-hydroxybutanoyl-CoA(4-) + Nicotinamide adenine dinucleotide  (cytosol)
   Genes: (A37Y_RS0104885 or A37Y_RS0105330 or A37Y_RS0116145 or A37Y_RS0121270) and A37Y_RS0105330

66. 3-hydroxyacyl-CoA dehydrogenase (3-oxohexanoyl-CoA), EC 1.1.1.35
   3-Oxohexanoyl-CoA + proton + Nicotinamide adenine dinucleotide - reduced <=> (S)-3-Hydroxyhexanoyl-CoA + Nicotinamide adenine dinucleotide  (cytosol)
   Genes: (A37Y_RS0116145 or A37Y_RS0121270 or A37Y_RS0104885 or A37Y_RS0105330) and A37Y_RS0105330

67. 3-hydroxyacyl-CoA dehydrogenase (3-oxooctanoyl-CoA), EC 1.1.1.35
   3-Oxooctanoyl-CoA + proton + Nicotinamide adenine dinucleotide - reduced <=> (S)-3-Hydroxyoctanoyl-CoA + Nicotinamide adenine dinucleotide  (cytosol)
   Genes: (A37Y_RS0104885 or A37Y_RS0105330 or A37Y_RS0116145 or A37Y_RS0121270) and A37Y_RS0105330

68. 3-hydroxyacyl-CoA dehydratase (3-hydroxyoctanoyl-CoA), EC 4.2.1.17
   (S)-3-Hydroxyoctanoyl-CoA <=> Water + trans-Oct-2-enoyl-CoA  (cytosol)
   Genes: A37Y_RS0121280 or A37Y_RS0112315

69. 3-hydroxyacyl-CoA dehydrogenase (3-oxodecanoyl-CoA), EC 1.1.1.35
   3-Oxodecanoyl-CoA + proton + Nicotinamide adenine dinucleotide - reduced <=> (S)-3-Hydroxydecanoyl-CoA + Nicotinamide adenine dinucleotide  (cytosol)
   Genes: A37Y_RS0105330 and (A37Y_RS0116145 or A37Y_RS0121270 or A37Y_RS0104885 or A37Y_RS0105330)

70. 3-hydroxyacyl-CoA dehydratase (3-hydroxydecanoyl-CoA), EC 4.2.1.17
   (S)-3-Hydroxydecanoyl-CoA <=> trans-Dec-2-enoyl-CoA + Water  (cytosol)
   Genes: A37Y_RS0112315 or A37Y_RS0121280

71. 3-hydroxyacyl-CoA dehydrogenase (3-oxododecanoyl-CoA), EC 1.1.1.35
   3-Oxododecanoyl-CoA + proton + Nicotinamide adenine dinucleotide - reduced <=> (S)-3-Hydroxydodecanoyl-CoA + Nicotinamide adenine dinucleotide  (cytosol)
   Genes: A37Y_RS0105330 and (A37Y_RS0121270 or A37Y_RS0116145 or A37Y_RS0105330 or A37Y_RS0104885)

72. 3-hydroxyacyl-CoA dehydratase (3-hydroxydodecanoyl-CoA), EC 4.2.1.17
   (S)-3-Hydroxydodecanoyl-CoA <=> trans-Dodec-2-enoyl-CoA + Water  (cytosol)
   Genes: A37Y_RS0121280 or A37Y_RS0112315

73. 3-hydroxyacyl-CoA dehydrogenase (3-oxotetradecanoyl-CoA), EC 1.1.1.35
   3-Oxotetradecanoyl-CoA + proton + Nicotinamide adenine dinucleotide - reduced <=> (S)-3-Hydroxytetradecanoyl-CoA + Nicotinamide adenine dinucleotide  (cytosol)
   Genes: A37Y_RS0105330 and (A37Y_RS0121270 or A37Y_RS0116145 or A37Y_RS0105330 or A37Y_RS0104885)

74. 3-hydroxyacyl-CoA dehydratase (3-hydroxytetradecanoyl-CoA), EC 4.2.1.17
   (S)-3-Hydroxytetradecanoyl-CoA <=> Water + trans-Tetradec-2-enoyl-CoA  (cytosol)
   Genes: A37Y_RS0112315 or A37Y_RS0121280

75. 3-hydroxyacyl-CoA dehydrogenase (3-oxohexadecanoyl-CoA), EC 1.1.1.35
   3-oxopalmitoyl-CoA(4-) + proton + Nicotinamide adenine dinucleotide - reduced <=> (S)-3-Hydroxyhexadecanoyl-CoA + Nicotinamide adenine dinucleotide  (cytosol)
   Genes: (A37Y_RS0105330 or A37Y_RS0104885 or A37Y_RS0121270 or A37Y_RS0116145) and A37Y_RS0105330

76. 3-hydroxyacyl-CoA dehydratase (3-hydroxyhexadecanoyl-CoA), EC 4.2.1.17
   (S)-3-Hydroxyhexadecanoyl-CoA <=> Water + trans-Hexadec-2-enoyl-CoA  (cytosol)
   Genes: A37Y_RS0112315 or A37Y_RS0121280

77. 3-hydroxyadipyl-CoA dehydrogenase (NADH), EC 1.1.1.35
   (3S)-3-Hydroxyadipyl-CoA + Nicotinamide adenine dinucleotide => proton + Nicotinamide adenine dinucleotide - reduced + 3-Oxoadipyl-CoA  (cytosol)
   Genes: A37Y_RS0105330 and (A37Y_RS0104885 or A37Y_RS0105330 or A37Y_RS0116145 or A37Y_RS0121270)

78. b-ketoacyl synthetase (Iso-C17:0), EC 2.3.1.41
   17 proton + Isovaleryl-CoA + 6 Malonyl-CoA + 12 Nicotinamide adenine dinucleotide phosphate - reduced => 6 Carbon dioxide + 7 Coenzyme A + Fatty acid (Iso-C17:0) + 5 Water + 12 Nicotinamide adenine dinucleotide phosphate  (cytosol)

79. fatty-acid--CoA ligase (ISO17), EC 6.2.1.3
   ATP + Coenzyme A + Fatty acid (Iso-C17:0) <=> AMP + fa11coa, Iso-C17:0 CoA Isoheptadecanoyl-CoA + Diphosphate  (cytosol)
   Genes: A37Y_RS0113865 or A37Y_RS0117920 or A37Y_RS0112365 or A37Y_RS0122735 or A37Y_RS0104935 or A37Y_RS0102870 or A37Y_RS0117010 or A37Y_RS0104875

80. b-ketoacyl synthetase (Anteiso-C17:0), EC 2.3.1.41
   2-methylbutanoyl-CoA(4-) + 17 proton + 6 Malonyl-CoA + 12 Nicotinamide adenine dinucleotide phosphate - reduced => 6 Carbon dioxide + 7 Coenzyme A + Fatty acid (Anteiso-C17:0) + 5 Water + 12 Nicotinamide adenine dinucleotide phosphate  (cytosol)

81. fatty-acid--CoA ligase (ANTEISO17), EC 6.2.1.3
   ATP + Coenzyme A + Fatty acid (Anteiso-C17:0) <=> fa12coa,Anteiso-C17:0 CoA Anteisoheptadecanoyl-CoA + AMP + Diphosphate  (cytosol)
   Genes: A37Y_RS0112365 or A37Y_RS0113865 or A37Y_RS0117920 or A37Y_RS0122735 or A37Y_RS0117010 or A37Y_RS0104875 or A37Y_RS0102870 or A37Y_RS0104935

82. beta-ketoacyl-ACP synthase, EC 2.3.1.41
   Acetyl-ACP + proton + Malonyl-[acyl-carrier protein] => acyl carrier protein + Acetoacetyl-ACP + Carbon dioxide  (cytosol)
   Genes: A37Y_RS0120385 and A37Y_RS0120355

83. 3-oxoacyl-[acyl-carrier-protein] reductase (n-C4:0), EC 1.1.1.100
   Acetoacetyl-ACP + proton + Nicotinamide adenine dinucleotide phosphate - reduced <=> (3R)-3-Hydroxyacyl-[acyl-carrier protein] + Nicotinamide adenine dinucleotide phosphate  (cytosol)
   Genes: A37Y_RS0118475 or A37Y_RS0110240 or A37Y_RS0103235 or A37Y_RS0120370

Genes: A37Y_RS0110240, A37Y_RS0103235, A37Y_RS0120370, A37Y_RS0118475, A37Y_RS0120385, A37Y_RS0120355, A37Y_RS0121280, A37Y_RS0112315, A37Y_RS0124395, A37Y_RS0105305, A37Y_RS0105330, A37Y_RS0104875, A37Y_RS0117010, A37Y_RS0102870, A37Y_RS0104935, A37Y_RS0122735, A37Y_RS0112365, A37Y_RS0113865, A37Y_RS0117920, A37Y_RS0104885, A37Y_RS0116145, A37Y_RS0121270